One subsystem of Planktothrix_agardhii_NIVA-CYA_34_net_KBase_model (jackmeersman/ComputationalBiologyResearch), a genome-scale metabolic model of Planktothrix agardhii: 3 reactions and 4 genes.
The model file names no subsystems; reactions are grouped by the subsystem or pathway that their identifiers have in BiGG, VMH, KEGG or MetaCyc, so a group may be only a fragment of its pathway.

- H2O + 5-Fluorodihydrouracil <=> H+ + 2-Fluoro-3-ureidopropionic acid in the cytosol_0. 5,6-dihydro-5-fluorouracil amidohydrolase (EC 3.5.2.2), encoded by kb|g.215695.CDS.288.
- PRPP + 5-FU <=> PPi + 5-Fluorouridine monophosphate in the cytosol_0. 5 fluorouridine monophosphate diphosphate phospho alpha D ribosyl transferase (EC 2.4.2.10), encoded by kb|g.215695.CDS.2931 or kb|g.215695.CDS.4854.
- H2O + H+ + 5'-Deoxy-5-fluorocytidine <=> NH3 + Doxifluridine in the cytosol_0. 5'-deoxy-5-fluorocytidine aminohydrolase (EC 3.5.4.5), encoded by kb|g.215695.CDS.4098.

Genes: kb|g.215695.CDS.288, kb|g.215695.CDS.2931, kb|g.215695.CDS.4854, kb|g.215695.CDS.4098

Subsystem: Drug metabolism - other enzymes